Murein Recycling in Escherichia coli str. K-12 substr. MG1655
Subsystem of edd-s34l373t13-poxB-2N (JBEI/edd), a genome-scale metabolic model of Escherichia coli str. K-12 substr. MG1655. It holds 38 reactions and 29 genes.

1. D-alanine-D-alanine dipeptidase, EC 3.4.17.14
   D-Alanyl-D-alanine + H2O → 2 D-Alanine  (cytoplasm)
   Genes: ddpX [b1488]

2. murein D,D-endopeptidase (murein3px4p) (periplasm)
   H2O + two disacharide linked murein units, tripeptide crosslinked tetrapeptide (A2pm->D-ala) (middle of chain) → two linked disacharide tetrapeptide and tripeptide murein units (uncrosslinked, middle of chain)  (periplasm)
   Genes: dacB [b3182] or mepA [b2328] or pbpG [b2134]

3. murein lytic transglycosylase (murein4p3p) (periplasm)
   two linked disacharide tetrapeptide and tripeptide murein units (uncrosslinked, middle of chain) → N-Acetyl-D-glucosamine(anhydrous)N-Acetylmuramyl-tripeptide + N-Acetyl-D-glucosamine(anhydrous)N-Acetylmuramyl-tetrapeptide  (periplasm)
   Genes: emtA [b1193] or mltF [b2558] or mltC [b2963] or slt [b4392] or mltA [b2813] or mltB [b2701]

4. N-Acetyl-D-glucosamine(anhydrous)N-Acetylmuramyl-tripeptide amidase (periplasm)
   N-Acetyl-D-glucosamine(anhydrous)N-Acetylmuramyl-tripeptide + H2O → L-alanine-D-glutamate-meso-2,6-diaminoheptanedioate + N-Acetyl-D-glucosamine(anhydrous)N-Acetylmuramic acid  (periplasm)
   Genes: amiA [b2435] or amiC [b2817] or amiB [b4169]

5. tripeptide (LalaDgluMdap) transport via ABC system (periplasm)
   ATP [cytoplasm] + H2O [cytoplasm] + L-alanine-D-glutamate-meso-2,6-diaminoheptanedioate [periplasm] → L-alanine-D-glutamate-meso-2,6-diaminoheptanedioate [cytoplasm] + ADP [cytoplasm] + H+ [cytoplasm] + Phosphate [cytoplasm]
   Genes: mppA [b1329] and oppB [b1244] and oppC [b1245] and oppD [b1246] and oppF [b1247]

6. L-alanyl-gamma-D-glutamyl-meso-diaminopimelate hydrolase
   L-alanine-D-glutamate-meso-2,6-diaminoheptanedioate + H2O → meso-2,6-Diaminoheptanedioate + L-alanine-D-glutamate  (cytoplasm)
   Genes: mpaA [b1326]

7. L-alanyl-gamma-glutamate epimerase, EC 5.1.1.20
   L-alanine-D-glutamate ⇌ L-alanine-L-glutamate  (cytoplasm)
   Genes: ycjG [b1325]

8. L-alanyl-gamma-L-glutamate peptidase, EC 3.4.13.18
   L-alanine-L-glutamate + H2O → L-Alanine + L-Glutamate  (cytoplasm)
   Genes: pepD [b0237]

9. UDP-N-acetylmuramate:L-alanyl-gamma-D-glutamyl-meso-diaminopimelate ligase
   L-alanine-D-glutamate-meso-2,6-diaminoheptanedioate + ATP + UDP-N-acetylmuramate → ADP + H+ + Phosphate + UDP-N-acetylmuramoyl-L-alanyl-D-gamma-glutamyl-meso-2,6-diaminopimelate  (cytoplasm)
   Genes: mpl [b4233]

10. GlcNAc-anhMurNAc transport in via proton symport (periplasm)
   N-Acetyl-D-glucosamine(anhydrous)N-Acetylmuramic acid [periplasm] + H+ [periplasm] → N-Acetyl-D-glucosamine(anhydrous)N-Acetylmuramic acid [cytoplasm] + H+ [cytoplasm]
   Genes: ampG [b0433]

11. N-Acetyl-D-glucosamine(anhydrous)N-Acetylmuramyl beta -1,4-N-acetylglucosaminidase
   N-Acetyl-D-glucosamine(anhydrous)N-Acetylmuramic acid + H2O → N-Acetyl-D-glucosamine + 1,6-anhydrous-N-Acetylmuramate  (cytoplasm)
   Genes: nagZ [b1107]

12. N-acetylglucosamine kinase, EC 2.7.1.59
   N-Acetyl-D-glucosamine + ATP → N-Acetyl-D-glucosamine 6-phosphate + ADP + H+  (cytoplasm)
   Genes: nagK [b1119]

13. 1,6-anhydrous-N-Acetylmuramate kinase
   1,6-anhydrous-N-Acetylmuramate + ATP + H2O → N-acetylmuramate 6-phosphate + ADP + H+  (cytoplasm)
   Genes: anmK [b1640]

14. GlcNAc-anhMurNAc tripeptide transport in via proton symport (periplasm)
   N-Acetyl-D-glucosamine(anhydrous)N-Acetylmuramyl-tripeptide [periplasm] + H+ [periplasm] → N-Acetyl-D-glucosamine(anhydrous)N-Acetylmuramyl-tripeptide [cytoplasm] + H+ [cytoplasm]
   Genes: ampG [b0433]

15. N-Acetyl-D-glucosamine(anhydrous)N-Acetylmuramyl-tripeptide amidase
   N-Acetyl-D-glucosamine(anhydrous)N-Acetylmuramyl-tripeptide + H2O → L-alanine-D-glutamate-meso-2,6-diaminoheptanedioate + N-Acetyl-D-glucosamine(anhydrous)N-Acetylmuramic acid  (cytoplasm)
   Genes: ampD [b0110]

16. N-Acetyl-D-glucosamine(anhydrous)N-Acetylmuramyl-tripeptide beta -1,4-N-acetylglucosaminidase
   N-Acetyl-D-glucosamine(anhydrous)N-Acetylmuramyl-tripeptide + H2O → N-Acetyl-D-glucosamine + 1,6-anhydrous-N-Acetylmuramyl-tripeptide  (cytoplasm)
   Genes: nagZ [b1107]

17. anhydrous-N-Acetylmuramyl-tripeptide amidase
   1,6-anhydrous-N-Acetylmuramyl-tripeptide + H2O → L-alanine-D-glutamate-meso-2,6-diaminoheptanedioate + 1,6-anhydrous-N-Acetylmuramate  (cytoplasm)
   Genes: ampD [b0110]

18. N-Acetyl-D-glucosamine(anhydrous)N-Acetylmuramyl-tetrapeptide amidase (periplasm)
   N-Acetyl-D-glucosamine(anhydrous)N-Acetylmuramyl-tetrapeptide + H2O → L-alanine-D-glutamate-meso-2,6-diaminoheptanedioate-D-alanine + N-Acetyl-D-glucosamine(anhydrous)N-Acetylmuramic acid  (periplasm)
   Genes: amiA [b2435] or amiC [b2817] or amiB [b4169]

19. tetrapeptide L,D-carboxypeptidase (periplasm)
   L-alanine-D-glutamate-meso-2,6-diaminoheptanedioate-D-alanine + H2O → L-alanine-D-glutamate-meso-2,6-diaminoheptanedioate + D-Alanine  (periplasm)

20. tetrapeptide (LalaDgluMdapDala) transport via ABC system (periplasm)
   ATP [cytoplasm] + H2O [cytoplasm] + L-alanine-D-glutamate-meso-2,6-diaminoheptanedioate-D-alanine [periplasm] → L-alanine-D-glutamate-meso-2,6-diaminoheptanedioate-D-alanine [cytoplasm] + ADP [cytoplasm] + H+ [cytoplasm] + Phosphate [cytoplasm]
   Genes: oppA [b1243] and oppB [b1244] and oppC [b1245] and oppD [b1246] and oppF [b1247]

21. tetrapeptide L,D-carboxypeptidase
   L-alanine-D-glutamate-meso-2,6-diaminoheptanedioate-D-alanine + H2O → L-alanine-D-glutamate-meso-2,6-diaminoheptanedioate + D-Alanine  (cytoplasm)
   Genes: ldcA [b1192]

22. UDP-N-acetylmuramate:L-alanyl-gamma-D-glutamyl-meso-diaminopimelate-D-alanine ligase
   L-alanine-D-glutamate-meso-2,6-diaminoheptanedioate-D-alanine + ATP + UDP-N-acetylmuramate → ADP + H+ + Phosphate + UDP-N-acetylmuramoyl-L-alanyl-D-gamma-glutamyl-meso-2,6-diaminopimelate-D-alanine  (cytoplasm)
   Genes: mpl [b4233]

23. UDP-N-acetylmuramoyl-L-alanyl-D-gamma-glutamyl-meso-2,6-diaminopimelate-D-alanine L,D-carboxypeptidase
   H2O + UDP-N-acetylmuramoyl-L-alanyl-D-gamma-glutamyl-meso-2,6-diaminopimelate-D-alanine → D-Alanine + UDP-N-acetylmuramoyl-L-alanyl-D-gamma-glutamyl-meso-2,6-diaminopimelate  (cytoplasm)
   Genes: ldcA [b1192]

24. N-Acetyl-D-glucosamine(anhydrous)N-Acetylmuramyl-tetrapeptide L,D-carboxypeptidase (periplasmic)
   N-Acetyl-D-glucosamine(anhydrous)N-Acetylmuramyl-tetrapeptide + H2O → D-Alanine + N-Acetyl-D-glucosamine(anhydrous)N-Acetylmuramyl-tripeptide  (periplasm)

25. GlcNAc-anhMurNAc tetrapeptide transport in via proton symport (periplasm)
   N-Acetyl-D-glucosamine(anhydrous)N-Acetylmuramyl-tetrapeptide [periplasm] + H+ [periplasm] → N-Acetyl-D-glucosamine(anhydrous)N-Acetylmuramyl-tetrapeptide [cytoplasm] + H+ [cytoplasm]
   Genes: ampG [b0433]

26. N-Acetyl-D-glucosamine(anhydrous)N-Acetylmuramyl-tetrapeptide amidase
   N-Acetyl-D-glucosamine(anhydrous)N-Acetylmuramyl-tetrapeptide + H2O → L-alanine-D-glutamate-meso-2,6-diaminoheptanedioate-D-alanine + N-Acetyl-D-glucosamine(anhydrous)N-Acetylmuramic acid  (cytoplasm)
   Genes: ampD [b0110]

27. N-Acetyl-D-glucosamine(anhydrous)N-Acetylmuramyl-tetrapeptide L,D-carboxypeptidase
   N-Acetyl-D-glucosamine(anhydrous)N-Acetylmuramyl-tetrapeptide + H2O → D-Alanine + N-Acetyl-D-glucosamine(anhydrous)N-Acetylmuramyl-tripeptide  (cytoplasm)
   Genes: ldcA [b1192]

28. N-Acetyl-D-glucosamine(anhydrous)N-Acetylmuramyl-tetrapeptide beta -1,4-N-acetylglucosaminidase
   N-Acetyl-D-glucosamine(anhydrous)N-Acetylmuramyl-tetrapeptide + H2O → N-Acetyl-D-glucosamine + 1,6-anhydrous-N-Acetylmuramyl-tetrapeptide  (cytoplasm)
   Genes: nagZ [b1107]

29. anhydrous-N-Acetylmuramyl-tetrapeptide amidase
   1,6-anhydrous-N-Acetylmuramyl-tetrapeptide + H2O → L-alanine-D-glutamate-meso-2,6-diaminoheptanedioate-D-alanine + 1,6-anhydrous-N-Acetylmuramate  (cytoplasm)
   Genes: ampD [b0110]

30. anhydrous-N-Acetylmuramyl-tetrapeptide L,D-carboxypeptidase
   1,6-anhydrous-N-Acetylmuramyl-tetrapeptide + H2O → D-Alanine + 1,6-anhydrous-N-Acetylmuramyl-tripeptide  (cytoplasm)
   Genes: ldcA [b1192]

31. murein D,D-endopeptidase (murein5px4p) (periplasm)
   H2O + two disacharide linked murein units, pentapeptide crosslinked tetrapeptide (A2pm->D-ala) (middle of chain) → two linked disacharide pentapeptide and tetrapeptide murein units (uncrosslinked, middle of chain)  (periplasm)
   Genes: dacB [b3182] or mepA [b2328] or pbpG [b2134]

32. murein D,D-endopeptidase (murein4px4px4p) (periplasm)
   H2O + three disacharide linked murein units (tetrapeptide crosslinked tetrapeptide (A2pm->D-ala) & tetrapeptide corsslinked tetrapeptide (A2pm->D-ala)) (middle of chain) → three disacharide linked murein units (tetrapeptide crosslinked tetrapeptide (A2pm->D-ala), one uncrosslinked tetrapaptide) (middle of chain)  (periplasm)
   Genes: dacB [b3182] or mepA [b2328] or pbpG [b2134]

33. murein lytic transglycosylase (murein4px4p4p) (periplasm)
   three disacharide linked murein units (tetrapeptide crosslinked tetrapeptide (A2pm->D-ala), one uncrosslinked tetrapaptide) (middle of chain) → N-Acetyl-D-glucosamine(anhydrous)N-Acetylmuramyl-tetrapeptide + two disacharide linked murein units, tetrapeptide corsslinked tetrapeptide (A2pm->D-ala) (middle of chain)  (periplasm)
   Genes: mltB [b2701] or emtA [b1193] or mltC [b2963] or mltF [b2558] or slt [b4392] or mltA [b2813]

34. murein D,D-endopeptidase (murein4px4p) (periplasm)
   H2O + two disacharide linked murein units, tetrapeptide corsslinked tetrapeptide (A2pm->D-ala) (middle of chain) → two linked disacharide tetrapeptide murein units (uncrosslinked, middle of chain)  (periplasm)
   Genes: dacB [b3182] or mepA [b2328] or pbpG [b2134]

35. murein lytic transglycosylase (murein4p4p) (periplasm)
   two linked disacharide tetrapeptide murein units (uncrosslinked, middle of chain) → 2 N-Acetyl-D-glucosamine(anhydrous)N-Acetylmuramyl-tetrapeptide  (periplasm)
   Genes: mltF [b2558] or mltC [b2963] or slt [b4392] or mltA [b2813] or mltB [b2701] or emtA [b1193]

36. murein L,D-endopeptidase (murein3px3p) (periplasm)
   H2O + two disacharide linked murein units, tripeptide crosslinked tripeptide (A2pm->A2pm) (middle of chain) → two linked disacharide tripeptide murein units (uncrosslinked, middle of chain)  (periplasm)

37. murein lytic transglycosylase (murein3p3p) (periplasm)
   two linked disacharide tripeptide murein units (uncrosslinked, middle of chain) → 2 N-Acetyl-D-glucosamine(anhydrous)N-Acetylmuramyl-tripeptide  (periplasm)
   Genes: emtA [b1193] or mltC [b2963] or mltF [b2558] or slt [b4392] or mltA [b2813] or mltB [b2701]

38. murein L,D-endopeptidase (murein5px3p) (periplasm)
   H2O + two disacharide linked murein units, pentapeptide corsslinked tripeptide (A2pm->A2pm) (middle of chain) → two linked disacharide pentapeptide and tripeptide murein units (uncrosslinked, middle of chain)  (periplasm)

Genes: mppA, oppB, oppC, oppD, oppF, ldcA, oppA, nagK, ampD, amiA, amiC, amiB, nagZ, ampG, ddpX, ycjG, anmK, mpaA, pepD, dacB, mepA, pbpG, mltF, mltC, slt, mltA, mltB, emtA, mpl